Gut microbiome atlas model msp_0570: Biotin metabolism
Organism: Bifidobacterium dentium (metagenomic species pangenome msp_0570)
3 reactions.
The model file names no subsystems; reactions are grouped by the subsystem or pathway that their identifiers have in BiGG, VMH, KEGG or MetaCyc, so a group may be only a fragment of its pathway.

1. Biotin:CoA ligase (AMP-forming), EC 6.2.1.11, 6.3.4.9, 6.3.4.10, 6.3.4.11, 6.3.4.15
   PPi + Biotinyl-5-AMP → ATP + H+ + BIOT  (cytosol)

2. 7,8-Diaminononanoate:carbon-dioxide cyclo-ligase, EC 6.3.3.3
   ATP + CO2 + 7-8-Diaminononanoate → ADP + Phosphate + 3 H+ + Dethiobiotin  (cytosol)

3. Biotinyl-5'-AMP:apo-[carboxylase] ligase (AMP-forming), EC 6.3.4.9, 6.3.4.10, 6.3.4.11, 6.3.4.15
   Biotinyl-5-AMP + Apo-[carboxylase] → AMP + Holo-[carboxylase]  (cytosol)